Metabolic pathways - Staphylococcus succinus (part 1 of 4)
KEGG pathway ssuc01100
Organism: Staphylococcus succinus (Prokaryotes > Bacteria > Bacilli > Staphylococcus)
Projected from a reference pathway through KEGG orthologs, so not all of it need apply to this organism.
Only part of this genome's gene assignments is listed here.
Class: Pathway map

[Fatty acid biosynthesis, elongation (module M00083, complete in this genome)]
Step 1: Acetyl-[acyl-carrier protein] + Malonyl-[acyl-carrier protein] <=> Acetoacetyl-[acp]. Acetyl-[acyl-carrier protein] + Malonyl-[acyl-carrier protein] <=> Acetoacetyl-[acp] + CO2 + Acyl-carrier protein (R04355, EC 2.3.1.179). Catalysed by 3-oxoacyl-[acyl-carrier-protein] synthase II: fabF (ACSSAF_09560), ACSSAF_13120, fabF (ACSSAF_13530).
Step 2: Acetoacetyl-[acp] <=> (3R)-3-Hydroxybutanoyl-[acyl-carrier protein]. (3R)-3-Hydroxybutanoyl-[acyl-carrier protein] + NADP+ <=> Acetoacetyl-[acp] + NADPH + H+ (R04533, EC 1.1.1.100). Catalysed by 3-oxoacyl-[acyl-carrier protein] reductase: fabG (ACSSAF_08440).
Step 3: (3R)-3-Hydroxybutanoyl-[acyl-carrier protein] <=> But-2-enoyl-[acyl-carrier protein]. Reaction R04428.
Step 4: But-2-enoyl-[acyl-carrier protein] <=> Butyryl-[acp]. Butyryl-[acp] + NAD+ <=> But-2-enoyl-[acyl-carrier protein] + NADH + H+ (R04429, EC 1.3.1.9). Catalysed by enoyl-[acyl-carrier protein] reductase I: fabI (ACSSAF_09450). Alternatively: Butyryl-[acp] + NADP+ <=> But-2-enoyl-[acyl-carrier protein] + NADPH + H+ (R04430, EC 1.3.1.10). Catalysed by enoyl-[acyl-carrier protein] reductase I: fabI.
Step 5: Butyryl-[acp] + Malonyl-[acyl-carrier protein] <=> 3-Oxohexanoyl-[acp]. Butyryl-[acp] + Malonyl-[acyl-carrier protein] <=> 3-Oxohexanoyl-[acp] + CO2 + Acyl-carrier protein (R04952, EC 2.3.1.179). Catalysed by 3-oxoacyl-[acyl-carrier-protein] synthase II: fabF, ACSSAF_13120.
Step 6: 3-Oxohexanoyl-[acp] <=> (3R)-3-Hydroxyhexanoyl-[acyl-carrier protein]. (3R)-3-Hydroxyhexanoyl-[acyl-carrier protein] + NADP+ <=> 3-Oxohexanoyl-[acp] + NADPH + H+ (R04953, EC 1.1.1.100). Catalysed by 3-oxoacyl-[acyl-carrier protein] reductase: fabG.
Step 7: (3R)-3-Hydroxyhexanoyl-[acyl-carrier protein] <=> trans-Hex-2-enoyl-[acp]. Reaction R04954.
Step 8: trans-Hex-2-enoyl-[acp] <=> Hexanoyl-[acp]. Hexanoyl-[acp] + NAD+ <=> trans-Hex-2-enoyl-[acp] + NADH + H+ (R04955, EC 1.3.1.9). Catalysed by enoyl-[acyl-carrier protein] reductase I: fabI. Alternatively: Hexanoyl-[acp] + NADP+ <=> trans-Hex-2-enoyl-[acp] + NADPH + H+ (R04956, EC 1.3.1.10). Catalysed by enoyl-[acyl-carrier protein] reductase I: fabI.
Step 9: Hexanoyl-[acp] + Malonyl-[acyl-carrier protein] <=> 3-Oxooctanoyl-[acp]. Hexanoyl-[acp] + Malonyl-[acyl-carrier protein] <=> 3-Oxooctanoyl-[acp] + CO2 + Acyl-carrier protein (R04957, EC 2.3.1.179). Catalysed by 3-oxoacyl-[acyl-carrier-protein] synthase II: fabF, ACSSAF_13120.
Step 10: 3-Oxooctanoyl-[acp] <=> (3R)-3-Hydroxyoctanoyl-[acyl-carrier protein]. (3R)-3-Hydroxyoctanoyl-[acyl-carrier protein] + NADP+ <=> 3-Oxooctanoyl-[acp] + NADPH + H+ (R04536, EC 1.1.1.100). Catalysed by 3-oxoacyl-[acyl-carrier protein] reductase: fabG.
Step 11: (3R)-3-Hydroxyoctanoyl-[acyl-carrier protein] <=> trans-Oct-2-enoyl-[acp]. Reaction R04537.
Step 12: trans-Oct-2-enoyl-[acp] <=> Octanoyl-[acp]. Octanoyl-[acp] + NAD+ <=> trans-Oct-2-enoyl-[acp] + NADH + H+ (R04958, EC 1.3.1.9). Catalysed by enoyl-[acyl-carrier protein] reductase I: fabI. Alternatively: Octanoyl-[acp] + NADP+ <=> trans-Oct-2-enoyl-[acp] + NADPH + H+ (R04959, EC 1.3.1.10). Catalysed by enoyl-[acyl-carrier protein] reductase I: fabI.
Step 13: Octanoyl-[acp] + Malonyl-[acyl-carrier protein] <=> 3-Oxodecanoyl-[acp]. Octanoyl-[acp] + Malonyl-[acyl-carrier protein] <=> 3-Oxodecanoyl-[acp] + CO2 + Acyl-carrier protein (R04960, EC 2.3.1.179). Catalysed by 3-oxoacyl-[acyl-carrier-protein] synthase II: fabF, ACSSAF_13120.
Step 14: 3-Oxodecanoyl-[acp] <=> (3R)-3-Hydroxydecanoyl-[acyl-carrier protein]. (3R)-3-Hydroxydecanoyl-[acyl-carrier protein] + NADP+ <=> 3-Oxodecanoyl-[acp] + NADPH (R04534, EC 1.1.1.100). Catalysed by 3-oxoacyl-[acyl-carrier protein] reductase: fabG.
Step 15: (3R)-3-Hydroxydecanoyl-[acyl-carrier protein] <=> trans-Dec-2-enoyl-[acp]. Reaction R04535.
Step 16: trans-Dec-2-enoyl-[acp] <=> Decanoyl-[acp]. Decanoyl-[acp] + NAD+ <=> trans-Dec-2-enoyl-[acp] + NADH + H+ (R04961, EC 1.3.1.9). Catalysed by enoyl-[acyl-carrier protein] reductase I: fabI. Alternatively: Decanoyl-[acp] + NADP+ <=> trans-Dec-2-enoyl-[acp] + NADPH + H+ (R04962, EC 1.3.1.10). Catalysed by enoyl-[acyl-carrier protein] reductase I: fabI.
Step 17: Decanoyl-[acp] + Malonyl-[acyl-carrier protein] <=> 3-Oxododecanoyl-[acp]. Decanoyl-[acp] + Malonyl-[acyl-carrier protein] <=> 3-Oxododecanoyl-[acp] + CO2 + Acyl-carrier protein (R04963, EC 2.3.1.179). Catalysed by 3-oxoacyl-[acyl-carrier-protein] synthase II: fabF, ACSSAF_13120.
Step 18: 3-Oxododecanoyl-[acp] <=> (3R)-3-Hydroxydodecanoyl-[acyl-carrier protein]. (3R)-3-Hydroxydodecanoyl-[acyl-carrier protein] + NADP+ <=> 3-Oxododecanoyl-[acp] + NADPH + H+ (R04964, EC 1.1.1.100). Catalysed by 3-oxoacyl-[acyl-carrier protein] reductase: fabG.
Step 19: (3R)-3-Hydroxydodecanoyl-[acyl-carrier protein] <=> trans-Dodec-2-enoyl-[acp]. Reaction R04965.
Step 20: trans-Dodec-2-enoyl-[acp] <=> Dodecanoyl-[acyl-carrier protein]. Dodecanoyl-[acyl-carrier protein] + NAD+ <=> trans-Dodec-2-enoyl-[acp] + NADH + H+ (R04724, EC 1.3.1.9). Catalysed by enoyl-[acyl-carrier protein] reductase I: fabI. Alternatively: Dodecanoyl-[acyl-carrier protein] + NADP+ <=> trans-Dodec-2-enoyl-[acp] + NADPH + H+ (R04725, EC 1.3.1.10). Catalysed by enoyl-[acyl-carrier protein] reductase I: fabI.
Step 21: Dodecanoyl-[acyl-carrier protein] + Malonyl-[acyl-carrier protein] <=> 3-Oxotetradecanoyl-[acp]. Dodecanoyl-[acyl-carrier protein] + Malonyl-[acyl-carrier protein] <=> 3-Oxotetradecanoyl-[acp] + CO2 + Acyl-carrier protein (R04726, EC 2.3.1.179). Catalysed by 3-oxoacyl-[acyl-carrier-protein] synthase II: fabF, ACSSAF_13120.
Step 22: 3-Oxotetradecanoyl-[acp] <=> (3R)-3-Hydroxytetradecanoyl-[acyl-carrier protein]. (3R)-3-Hydroxytetradecanoyl-[acyl-carrier protein] + NADP+ <=> 3-Oxotetradecanoyl-[acp] + NADPH + H+ (R04566, EC 1.1.1.100). Catalysed by 3-oxoacyl-[acyl-carrier protein] reductase: fabG.
Step 23: (3R)-3-Hydroxytetradecanoyl-[acyl-carrier protein] <=> trans-Tetradec-2-enoyl-[acp]. Reaction R04568.
Step 24: trans-Tetradec-2-enoyl-[acp] <=> Tetradecanoyl-[acp]. Tetradecanoyl-[acp] + NAD+ <=> trans-Tetradec-2-enoyl-[acp] + NADH + H+ (R04966, EC 1.3.1.9). Catalysed by enoyl-[acyl-carrier protein] reductase I: fabI. Alternatively: Tetradecanoyl-[acp] + NADP+ <=> trans-Tetradec-2-enoyl-[acp] + NADPH + H+ (R04967, EC 1.3.1.10). Catalysed by enoyl-[acyl-carrier protein] reductase I: fabI.
Step 25: Tetradecanoyl-[acp] + Malonyl-[acyl-carrier protein] <=> 3-Oxohexadecanoyl-[acp]. Tetradecanoyl-[acp] + Malonyl-[acyl-carrier protein] <=> 3-Oxohexadecanoyl-[acp] + CO2 + Acyl-carrier protein (R04968, EC 2.3.1.179). Catalysed by 3-oxoacyl-[acyl-carrier-protein] synthase II: fabF, ACSSAF_13120.
Step 26: 3-Oxohexadecanoyl-[acp] <=> (3R)-3-Hydroxypalmitoyl-[acyl-carrier protein]. (3R)-3-Hydroxypalmitoyl-[acyl-carrier protein] + NADP+ <=> 3-Oxohexadecanoyl-[acp] + NADPH + H+ (R04543, EC 1.1.1.100). Catalysed by 3-oxoacyl-[acyl-carrier protein] reductase: fabG.
Step 27: (3R)-3-Hydroxypalmitoyl-[acyl-carrier protein] <=> trans-Hexadec-2-enoyl-[acp]. Reaction R04544.
Step 28: trans-Hexadec-2-enoyl-[acp] <=> Hexadecanoyl-[acp]. Hexadecanoyl-[acp] + NAD+ <=> trans-Hexadec-2-enoyl-[acp] + NADH + H+ (R04969, EC 1.3.1.9). Catalysed by enoyl-[acyl-carrier protein] reductase I: fabI. Alternatively: Hexadecanoyl-[acp] + NADP+ <=> trans-Hexadec-2-enoyl-[acp] + NADPH + H+ (R04970, EC 1.3.1.10). Catalysed by enoyl-[acyl-carrier protein] reductase I: fabI.

[De novo purine biosynthesis, PRPP + glutamine => IMP (module M00048, complete in this genome)]
Step 1: 5-Phospho-alpha-D-ribose 1-diphosphate + L-Glutamine <=> 5-Phosphoribosylamine. 5-Phosphoribosylamine + Diphosphate + L-Glutamate <=> L-Glutamine + 5-Phospho-alpha-D-ribose 1-diphosphate + H2O (R01072, EC 2.4.2.14). Catalysed by amidophosphoribosyltransferase: purF (ACSSAF_09190).
Step 2: 5-Phosphoribosylamine <=> 5'-Phosphoribosylglycinamide. ATP + 5-Phosphoribosylamine + Glycine <=> ADP + Orthophosphate + 5'-Phosphoribosylglycinamide (R04144, EC 6.3.4.13). Catalysed by phosphoribosylamine---glycine ligase: purD (ACSSAF_09170).
Step 3: 5'-Phosphoribosylglycinamide <=> 5'-Phosphoribosyl-N-formylglycinamide. 10-Formyltetrahydrofolate + 5'-Phosphoribosylglycinamide <=> Tetrahydrofolate + 5'-Phosphoribosyl-N-formylglycinamide (R04325, EC 2.1.2.2). Catalysed by phosphoribosylglycinamide formyltransferase 1: purN (ACSSAF_09180).
Step 4: 5'-Phosphoribosyl-N-formylglycinamide <=> 2-(Formamido)-N1-(5'-phosphoribosyl)acetamidine. ATP + 5'-Phosphoribosyl-N-formylglycinamide + L-Glutamine + H2O <=> ADP + Orthophosphate + 2-(Formamido)-N1-(5'-phosphoribosyl)acetamidine + L-Glutamate (R04463, EC 6.3.5.3). Catalysed by phosphoribosylformylglycinamidine synthase subunit PurS: purS (ACSSAF_09205); phosphoribosylformylglycinamidine synthase subunit PurQ / glutaminase: purQ (ACSSAF_09200); phosphoribosylformylglycinamidine synthase subunit PurL: purL (ACSSAF_09195).
Step 5: 2-(Formamido)-N1-(5'-phosphoribosyl)acetamidine <=> Aminoimidazole ribotide. ATP + 2-(Formamido)-N1-(5'-phosphoribosyl)acetamidine <=> ADP + Orthophosphate + Aminoimidazole ribotide (R04208, EC 6.3.3.1). Catalysed by phosphoribosylformylglycinamidine cyclo-ligase: purM (ACSSAF_09185).
Step 6: Aminoimidazole ribotide <=> 5-Carboxyamino-1-(5-phospho-D-ribosyl)imidazole. ATP + Aminoimidazole ribotide + HCO3- <=> ADP + Orthophosphate + 5-Carboxyamino-1-(5-phospho-D-ribosyl)imidazole (R07404, EC 6.3.4.18). Catalysed by 5-(carboxyamino)imidazole ribonucleotide synthase: purK (ACSSAF_09215).
Step 7: 5-Carboxyamino-1-(5-phospho-D-ribosyl)imidazole <=> 1-(5-Phospho-D-ribosyl)-5-amino-4-imidazolecarboxylate. Reaction R07405.
Step 8: 1-(5-Phospho-D-ribosyl)-5-amino-4-imidazolecarboxylate <=> 1-(5'-Phosphoribosyl)-5-amino-4-(N-succinocarboxamide)-imidazole. ATP + 1-(5-Phospho-D-ribosyl)-5-amino-4-imidazolecarboxylate + L-Aspartate <=> ADP + Orthophosphate + 1-(5'-Phosphoribosyl)-5-amino-4-(N-succinocarboxamide)-imidazole (R04591, EC 6.3.2.6). Catalysed by phosphoribosylaminoimidazole-succinocarboxamide synthase: purC (ACSSAF_09210).
Step 9: 1-(5'-Phosphoribosyl)-5-amino-4-(N-succinocarboxamide)-imidazole <=> 1-(5'-Phosphoribosyl)-5-amino-4-imidazolecarboxamide. 1-(5'-Phosphoribosyl)-5-amino-4-(N-succinocarboxamide)-imidazole <=> Fumarate + 1-(5'-Phosphoribosyl)-5-amino-4-imidazolecarboxamide (R04559, EC 4.3.2.2). Catalysed by adenylosuccinate lyase: purB (ACSSAF_04550).
Step 10: 1-(5'-Phosphoribosyl)-5-amino-4-imidazolecarboxamide <=> 1-(5'-Phosphoribosyl)-5-formamido-4-imidazolecarboxamide. 10-Formyltetrahydrofolate + 1-(5'-Phosphoribosyl)-5-amino-4-imidazolecarboxamide <=> Tetrahydrofolate + 1-(5'-Phosphoribosyl)-5-formamido-4-imidazolecarboxamide (R04560, EC 2.1.2.3). Catalysed by phosphoribosylaminoimidazolecarboxamide formyltransferase / IMP cyclohydrolase: purH (ACSSAF_09175).
Step 11: 1-(5'-Phosphoribosyl)-5-formamido-4-imidazolecarboxamide <=> IMP. IMP + H2O <=> 1-(5'-Phosphoribosyl)-5-formamido-4-imidazolecarboxamide (R01127, EC 3.5.4.10). Catalysed by phosphoribosylaminoimidazolecarboxamide formyltransferase / IMP cyclohydrolase: purH.

[Valine/isoleucine biosynthesis, pyruvate => valine / 2-oxobutanoate => isoleucine (module M00019, complete in this genome)]
Step 1: Pyruvate <=> (S)-2-Acetolactate. (S)-2-Acetolactate + CO2 <=> 2 Pyruvate (R00226, EC 2.2.1.6). Catalysed by acetolactate synthase I/III small subunit: ilvN (ACSSAF_04250).
Step 2: (S)-2-Acetolactate <=> 3-Hydroxy-3-methyl-2-oxobutanoic acid (R05071, EC 1.1.1.86). Catalysed by ketol-acid reductoisomerase: ilvC (ACSSAF_04245).
Step 3: 3-Hydroxy-3-methyl-2-oxobutanoic acid => (R)-2,3-Dihydroxy-3-methylbutanoate. (R)-2,3-Dihydroxy-3-methylbutanoate + NADP+ <=> 3-Hydroxy-3-methyl-2-oxobutanoic acid + NADPH + H+ (R04440, EC 1.1.1.86). Catalysed by ketol-acid reductoisomerase: ilvC.
Alternative to steps 2-3: (S)-2-Acetolactate => (R)-2,3-Dihydroxy-3-methylbutanoate. (R)-2,3-Dihydroxy-3-methylbutanoate + NADP+ <=> (S)-2-Acetolactate + NADPH + H+ (R04439, EC 1.1.1.86). Catalysed by ketol-acid reductoisomerase: ilvC.
Step 4: (R)-2,3-Dihydroxy-3-methylbutanoate <=> 3-Methyl-2-oxobutanoic acid. (R)-2,3-Dihydroxy-3-methylbutanoate <=> 3-Methyl-2-oxobutanoic acid + H2O (R04441, EC 4.2.1.9). Catalysed by dihydroxy-acid dehydratase: ilvD (ACSSAF_04260), ilvD (ACSSAF_12130).
Step 5: 3-Methyl-2-oxobutanoic acid <=> L-Valine. Reaction R01214.
Step 6: New starting compound: 2-Oxobutanoate <=> (S)-2-Aceto-2-hydroxybutanoate. Pyruvate + 2-Oxobutanoate <=> (S)-2-Aceto-2-hydroxybutanoate + CO2 (R08648, EC 2.2.1.6). Catalysed by acetolactate synthase I/III small subunit: ilvN.
Step 7: (S)-2-Aceto-2-hydroxybutanoate <=> (R)-3-Hydroxy-3-methyl-2-oxopentanoate (R05069, EC 1.1.1.86). Catalysed by ketol-acid reductoisomerase: ilvC.
Step 8: (R)-3-Hydroxy-3-methyl-2-oxopentanoate => (R)-2,3-Dihydroxy-3-methylpentanoate. (R)-2,3-Dihydroxy-3-methylpentanoate + NADP+ <=> (R)-3-Hydroxy-3-methyl-2-oxopentanoate + NADPH + H+ (R05068, EC 1.1.1.86). Catalysed by ketol-acid reductoisomerase: ilvC.
Step 9: (R)-2,3-Dihydroxy-3-methylpentanoate <=> (S)-3-Methyl-2-oxopentanoic acid. (R)-2,3-Dihydroxy-3-methylpentanoate <=> (S)-3-Methyl-2-oxopentanoic acid + H2O (R05070, EC 4.2.1.9). Catalysed by dihydroxy-acid dehydratase: ilvD.
Step 10: (S)-3-Methyl-2-oxopentanoic acid <=> L-Isoleucine. Reaction R02199.

[Deoxyribonucleotide biosynthesis, ADP/GDP/CDP/UDP => dATP/dGTP/dCTP/dUTP (module M00053, complete in this genome)]
Step 1: ADP <=> dADP. dADP + Thioredoxin disulfide + H2O <=> Thioredoxin + ADP (R02017, EC 1.17.4.1). Catalysed by ribonucleoside-diphosphate reductase alpha chain: nrdE (ACSSAF_10535); ribonucleoside-diphosphate reductase beta chain: nrdF (ACSSAF_10530).
Step 2: dADP <=> dATP. ATP + dADP <=> ADP + dATP (R01137, EC 2.7.4.6). Catalysed by nucleoside-diphosphate kinase: ndk (ACSSAF_07110).
Step 3: New starting compound: GDP <=> dGDP. dGDP + Thioredoxin disulfide + H2O <=> GDP + Thioredoxin (R02019, EC 1.17.4.1). Catalysed by ribonucleoside-diphosphate reductase alpha chain: nrdE; ribonucleoside-diphosphate reductase beta chain: nrdF.
Step 4: dGDP <=> dGTP. ATP + dGDP <=> ADP + dGTP (R01857, EC 2.7.4.6). Catalysed by nucleoside-diphosphate kinase: ndk.
Step 5: New starting compound: CDP <=> dCDP. dCDP + Thioredoxin disulfide + H2O <=> Thioredoxin + CDP (R02024, EC 1.17.4.1). Catalysed by ribonucleoside-diphosphate reductase alpha chain: nrdE; ribonucleoside-diphosphate reductase beta chain: nrdF.
Step 6: dCDP <=> dCTP. ATP + dCDP <=> ADP + dCTP (R02326, EC 2.7.4.6). Catalysed by nucleoside-diphosphate kinase: ndk.
Step 7: New starting compound: UDP <=> dUDP. dUDP + Thioredoxin disulfide + H2O <=> Thioredoxin + UDP (R02018, EC 1.17.4.1). Catalysed by ribonucleoside-diphosphate reductase alpha chain: nrdE; ribonucleoside-diphosphate reductase beta chain: nrdF.
Step 8: dUDP <=> dUTP. ATP + dUDP <=> ADP + dUTP (R02331, EC 2.7.4.6). Catalysed by nucleoside-diphosphate kinase: ndk.

[Glycolysis (Embden-Meyerhof pathway), glucose => pyruvate (module M00001, complete in this genome)]
Step 1: alpha-D-Glucose <=> alpha-D-Glucose 6-phosphate. Reaction R01786 or R02189 or R09085.
Step 2: alpha-D-Glucose 6-phosphate <=> D-Fructose 6-phosphate. Reaction R13199.
Step 3: D-Fructose 6-phosphate <=> D-Fructose 1,6-bisphosphate. ATP + D-Fructose 6-phosphate <=> ADP + D-Fructose 1,6-bisphosphate (R00756, EC 2.7.1.11). Catalysed by 6-phosphofructokinase 1: pfkA (ACSSAF_05665).
Step 4: D-Fructose 1,6-bisphosphate <=> Glycerone phosphate + D-Glyceraldehyde 3-phosphate (R01068, EC 4.1.2.13). Catalysed by fructose-bisphosphate aldolase, class II: fdaB (ACSSAF_03910).
Step 5: Glycerone phosphate <=> D-Glyceraldehyde 3-phosphate. D-Glyceraldehyde 3-phosphate <=> Glycerone phosphate (R01015, EC 5.3.1.1). Catalysed by triosephosphate isomerase (TIM): tpiA (ACSSAF_10275).
Step 6: D-Glyceraldehyde 3-phosphate <=> 3-Phospho-D-glyceroyl phosphate. D-Glyceraldehyde 3-phosphate + Orthophosphate + NAD+ <=> 3-Phospho-D-glyceroyl phosphate + NADH + H+ (R01061, EC 1.2.1.12, 1.2.1.59). Catalysed by glyceraldehyde 3-phosphate dehydrogenase (phosphorylating): gap (ACSSAF_10285); glyceraldehyde-3-phosphate dehydrogenase (NAD(P)+) (phosphorylating): gap (ACSSAF_05715). Alternatively: D-Glyceraldehyde 3-phosphate + Orthophosphate + NADP+ <=> 3-Phospho-D-glyceroyl phosphate + NADPH + H+ (R01063, EC 1.2.1.59). Catalysed by glyceraldehyde-3-phosphate dehydrogenase (NAD(P)+) (phosphorylating): gap.
Step 7: 3-Phospho-D-glyceroyl phosphate <=> 3-Phospho-D-glycerate. Reaction R01512.
Step 8: 3-Phospho-D-glycerate <=> 2-Phospho-D-glycerate. 2-Phospho-D-glycerate <=> 3-Phospho-D-glycerate (R01518, EC 5.4.2.12). Catalysed by 2,3-bisphosphoglycerate-independent phosphoglycerate mutase: gpmI (ACSSAF_10270).
Step 9: 2-Phospho-D-glycerate <=> Phosphoenolpyruvate. 2-Phospho-D-glycerate <=> Phosphoenolpyruvate + H2O (R00658, EC 4.2.1.11). Catalysed by enolase 1/2/3: eno (ACSSAF_10265).
Step 10: Phosphoenolpyruvate <=> Pyruvate. ATP + Pyruvate <=> ADP + Phosphoenolpyruvate (R00200, EC 2.7.1.40). Catalysed by pyruvate kinase: pyk (ACSSAF_05670).

[PreQ1 biosynthesis, GTP => 7-Aminomethyl-7-deazaguanine (module M00988, complete in this genome)]
Step 1: GTP <=> Formamidopyrimidine nucleoside triphosphate. GTP + H2O <=> Formamidopyrimidine nucleoside triphosphate (R00428, EC 3.5.4.16). Catalysed by GTP cyclohydrolase IB: folE2 (ACSSAF_11350).
Step 2: Formamidopyrimidine nucleoside triphosphate <=> 2,5-Diaminopyrimidine nucleoside triphosphate. Formamidopyrimidine nucleoside triphosphate + H2O <=> 2,5-Diaminopyrimidine nucleoside triphosphate + Formate (R05046, EC 3.5.4.16). Catalysed by GTP cyclohydrolase IB: folE2.
Step 3: 2,5-Diaminopyrimidine nucleoside triphosphate <=> 2,5-Diamino-6-(5'-triphosphoryl-3',4'-trihydroxy-2'-oxopentyl)-amino-4-oxopyrimidine (R05048, EC 3.5.4.16). Catalysed by GTP cyclohydrolase IB: folE2.
Step 4: 2,5-Diamino-6-(5'-triphosphoryl-3',4'-trihydroxy-2'-oxopentyl)-amino-4-oxopyrimidine <=> 7,8-Dihydroneopterin 3'-triphosphate. 7,8-Dihydroneopterin 3'-triphosphate + H2O <=> 2,5-Diamino-6-(5'-triphosphoryl-3',4'-trihydroxy-2'-oxopentyl)-amino-4-oxopyrimidine (R04639, EC 3.5.4.16). Catalysed by GTP cyclohydrolase IB: folE2.
Step 5: 7,8-Dihydroneopterin 3'-triphosphate <=> 6-Carboxy-5,6,7,8-tetrahydropterin. Reaction R09959.
Step 6: 6-Carboxy-5,6,7,8-tetrahydropterin <=> 7-Carboxy-7-carbaguanine. 6-Carboxy-5,6,7,8-tetrahydropterin <=> 7-Carboxy-7-carbaguanine + Ammonia (R10002, EC 4.3.99.3). Catalysed by 7-carboxy-7-deazaguanine synthase: queE (ACSSAF_10645).
Step 7: 7-Carboxy-7-carbaguanine <=> 7-Cyano-7-carbaguanine. 2 ATP + Ammonia + 7-Carboxy-7-carbaguanine <=> 2 AMP + 2 Diphosphate + 7-Cyano-7-carbaguanine (R09978, EC 6.3.4.20). Catalysed by 7-cyano-7-deazaguanine synthase: queC (ACSSAF_10635).
Step 8: 7-Cyano-7-carbaguanine <=> 7-Aminomethyl-7-carbaguanine. 7-Aminomethyl-7-carbaguanine + 2 NADP+ <=> 7-Cyano-7-carbaguanine + 2 NADPH + 2 H+ (R07605, EC 1.7.1.13). Catalysed by 7-cyano-7-deazaguanine reductase: queF (ACSSAF_10550).

[Shikimate pathway, phosphoenolpyruvate + erythrose-4P => chorismate (module M00022, complete in this genome)]
Step 1: Phosphoenolpyruvate + D-Erythrose 4-phosphate <=> 2-Dehydro-3-deoxy-D-arabino-heptonate 7-phosphate. Phosphoenolpyruvate + D-Erythrose 4-phosphate + H2O <=> 2-Dehydro-3-deoxy-D-arabino-heptonate 7-phosphate + Orthophosphate (R01826, EC 2.5.1.54). Catalysed by 3-deoxy-7-phosphoheptulonate synthase / chorismate mutase: ACSSAF_05460.
Step 2: 2-Dehydro-3-deoxy-D-arabino-heptonate 7-phosphate <=> 3-Dehydroquinate. 2-Dehydro-3-deoxy-D-arabino-heptonate 7-phosphate <=> 3-Dehydroquinate + Orthophosphate (R03083, EC 4.2.3.4). Catalysed by 3-dehydroquinate synthase: aroB (ACSSAF_07120).
Step 3: 3-Dehydroquinate <=> 3-Dehydroshikimate. 3-Dehydroquinate <=> 3-Dehydroshikimate + H2O (R03084, EC 4.2.1.10). Catalysed by 3-dehydroquinate dehydratase I: aroD (ACSSAF_09985).
Step 4: 3-Dehydroshikimate <=> Shikimate. Shikimate + NADP+ <=> 3-Dehydroshikimate + NADPH + H+ (R02413, EC 1.1.1.25). Catalysed by shikimate dehydrogenase: aroE (ACSSAF_06170).
Step 5: Shikimate <=> Shikimate 3-phosphate. Reaction R02412.
Step 6: Shikimate 3-phosphate <=> 5-O-(1-Carboxyvinyl)-3-phosphoshikimate. Phosphoenolpyruvate + Shikimate 3-phosphate <=> Orthophosphate + 5-O-(1-Carboxyvinyl)-3-phosphoshikimate (R03460, EC 2.5.1.19). Catalysed by 3-phosphoshikimate 1-carboxyvinyltransferase: aroA (ACSSAF_07125).
Step 7: 5-O-(1-Carboxyvinyl)-3-phosphoshikimate <=> Chorismate. 5-O-(1-Carboxyvinyl)-3-phosphoshikimate <=> Chorismate + Orthophosphate (R01714, EC 4.2.3.5). Catalysed by chorismate synthase: aroC (ACSSAF_07115).

[Riboflavin biosynthesis, plants and bacteria, GTP => riboflavin/FMN/FAD (module M00125, complete in this genome)]
Step 1: GTP <=> 2,5-Diamino-6-(5-phospho-D-ribosylamino)pyrimidin-4(3H)-one. GTP + 4 H2O <=> Formate + 2,5-Diamino-6-(5-phospho-D-ribosylamino)pyrimidin-4(3H)-one + 2 Orthophosphate (R00425, EC 3.5.4.25). Catalysed by 3,4-dihydroxy 2-butanone 4-phosphate synthase / GTP cyclohydrolase II: ribB (ACSSAF_05315).
Step 2: 2,5-Diamino-6-(5-phospho-D-ribosylamino)pyrimidin-4(3H)-one <=> 5-Amino-6-(5'-phosphoribosylamino)uracil. 2,5-Diamino-6-(5-phospho-D-ribosylamino)pyrimidin-4(3H)-one + H2O <=> 5-Amino-6-(5'-phosphoribosylamino)uracil + Ammonia (R03459, EC 3.5.4.26). Catalysed by diaminohydroxyphosphoribosylaminopyrimidine deaminase / 5-amino-6-(5-phosphoribosylamino)uracil reductase: ribD (ACSSAF_05305).
Step 3: 5-Amino-6-(5'-phosphoribosylamino)uracil <=> 5-Amino-6-(5'-phospho-D-ribitylamino)uracil. 5-Amino-6-(5'-phospho-D-ribitylamino)uracil + NADP+ <=> 5-Amino-6-(5'-phosphoribosylamino)uracil + NADPH + H+ (R03458, EC 1.1.1.193). Catalysed by diaminohydroxyphosphoribosylaminopyrimidine deaminase / 5-amino-6-(5-phosphoribosylamino)uracil reductase: ribD.
Step 4: 5-Amino-6-(5'-phospho-D-ribitylamino)uracil <=> 5-Amino-6-(1-D-ribitylamino)uracil. Reaction R07280.
Step 5: New starting compound: D-Ribulose 5-phosphate <=> L-3,4-Dihydroxybutan-2-one 4-phosphate. D-Ribulose 5-phosphate <=> L-3,4-Dihydroxybutan-2-one 4-phosphate + Formate (R07281, EC 4.1.99.12). Catalysed by 3,4-dihydroxy 2-butanone 4-phosphate synthase / GTP cyclohydrolase II: ribB.
Step 6: 5-Amino-6-(1-D-ribitylamino)uracil + L-3,4-Dihydroxybutan-2-one 4-phosphate <=> 6,7-Dimethyl-8-(D-ribityl)lumazine. 5-Amino-6-(1-D-ribitylamino)uracil + L-3,4-Dihydroxybutan-2-one 4-phosphate <=> 6,7-Dimethyl-8-(D-ribityl)lumazine + 2 H2O + Orthophosphate (R04457, EC 2.5.1.78). Catalysed by 6,7-dimethyl-8-ribityllumazine synthase: ribH (ACSSAF_05320).
Step 7: 6,7-Dimethyl-8-(D-ribityl)lumazine <=> Riboflavin. 2 6,7-Dimethyl-8-(D-ribityl)lumazine <=> Riboflavin + 5-Amino-6-(1-D-ribitylamino)uracil (R00066, EC 2.5.1.9). Catalysed by riboflavin synthase: ribE (ACSSAF_05310).
Step 8: Riboflavin <=> FMN. Reaction R00549.
Step 9: FMN <=> FAD. Reaction R00161.

[Citrate cycle, first carbon oxidation, oxaloacetate => 2-oxoglutarate (module M00010, complete in this genome)]
Step 1: Oxaloacetate + Acetyl-CoA <=> Citrate. Reaction R00351.
Step 2: Citrate <=> Isocitrate. Citrate <=> cis-Aconitate + H2O (R01325, EC 4.2.1.3). Catalysed by aconitate hydratase A / 2-methylisocitrate dehydratase: acnA (ACSSAF_07860). Then: Isocitrate <=> cis-Aconitate + H2O (R01900, EC 4.2.1.3). Catalysed by aconitate hydratase A / 2-methylisocitrate dehydratase: acnA. Alternatively: Citrate <=> Isocitrate (R01324, EC 4.2.1.3). Catalysed by aconitate hydratase A / 2-methylisocitrate dehydratase: acnA.
Step 3: Isocitrate <=> 2-Oxoglutarate. Isocitrate + NADP+ <=> Oxalosuccinate + NADPH + H+ (R01899, EC 1.1.1.42). Catalysed by isocitrate dehydrogenase: icd (ACSSAF_05685). Then: Oxalosuccinate <=> 2-Oxoglutarate + CO2 (R00268, EC 1.1.1.42). Catalysed by isocitrate dehydrogenase: icd. Alternatively: Isocitrate + NADP+ <=> 2-Oxoglutarate + CO2 + NADPH + H+ (R00267, EC 1.1.1.42). Catalysed by isocitrate dehydrogenase: icd.

[Citrate cycle, second carbon oxidation, 2-oxoglutarate => oxaloacetate (module M00011, complete in this genome)]
Step 1: 2-Oxoglutarate + Enzyme N6-(lipoyl)lysine => [Dihydrolipoyllysine-residue succinyltransferase] S-succinyldihydrolipoyllysine. Reaction R00621 then R03316 or R01700.
Step 2: [Dihydrolipoyllysine-residue succinyltransferase] S-succinyldihydrolipoyllysine => Succinyl-CoA + Enzyme N6-(dihydrolipoyl)lysine. Succinyl-CoA + Enzyme N6-(dihydrolipoyl)lysine <=> CoA + [Dihydrolipoyllysine-residue succinyltransferase] S-succinyldihydrolipoyllysine (R02570, EC 2.3.1.61). Catalysed by 2-oxoglutarate dehydrogenase E2 component (dihydrolipoamide succinyltransferase): sucB (ACSSAF_07355).
Step 3: Enzyme N6-(dihydrolipoyl)lysine <=> Enzyme N6-(lipoyl)lysine. Enzyme N6-(dihydrolipoyl)lysine + NAD+ <=> Enzyme N6-(lipoyl)lysine + NADH + H+ (R07618, EC 1.8.1.4). Catalysed by dihydrolipoyl dehydrogenase: lpdA (ACSSAF_06905), lpdA (ACSSAF_09060).
Step 4: Succinyl-CoA <=> Succinate. ATP + Succinate + CoA <=> ADP + Orthophosphate + Succinyl-CoA (R00405, EC 6.2.1.5). Catalysed by succinyl-CoA synthetase alpha subunit: sucD (ACSSAF_08350); succinyl-CoA synthetase beta subunit: sucC (ACSSAF_08355).
Step 5: Succinate <=> Fumarate. Quinone + Succinate <=> Hydroquinone + Fumarate (R02164, EC 1.3.5.1). Catalysed by succinate dehydrogenase flavoprotein subunit: sdhA (ACSSAF_08835); succinate dehydrogenase iron-sulfur subunit: sdhB (ACSSAF_08830).
Step 6: Fumarate <=> (S)-Malate. (S)-Malate <=> Fumarate + H2O (R01082, EC 4.2.1.2). Catalysed by fumarate hydratase, class II: fumC (ACSSAF_04995).
Step 7: (S)-Malate <=> Oxaloacetate. (S)-Malate + NAD+ <=> Oxaloacetate + NADH + H+ (R00342, EC 1.1.1.37). Catalysed by malate dehydrogenase: mdh (ACSSAF_10730).

[Pentose phosphate pathway, oxidative phase, glucose-6P => ribulose-5P (module M00006, complete in this genome)]
Step 1: beta-D-Glucose 6-phosphate <=> D-Glucono-1,5-lactone 6-phosphate. beta-D-Glucose 6-phosphate + NADP+ <=> D-Glucono-1,5-lactone 6-phosphate + NADPH + H+ (R02736, EC 1.1.1.363, 1.1.1.49). Catalysed by glucose-6-phosphate 1-dehydrogenase: zwf (ACSSAF_06965). Alternatively: beta-D-Glucose 6-phosphate + NAD+ <=> D-Glucono-1,5-lactone 6-phosphate + NADH + H+ (R10907, EC 1.1.1.363). Catalysed by glucose-6-phosphate 1-dehydrogenase: zwf.
Step 2: D-Glucono-1,5-lactone 6-phosphate <=> 6-Phospho-D-gluconate. D-Glucono-1,5-lactone 6-phosphate + H2O <=> 6-Phospho-D-gluconate (R02035, EC 3.1.1.31). Catalysed by 6-phosphogluconolactonase: pglS (ACSSAF_04490).
Step 3: 6-Phospho-D-gluconate <=> D-Ribulose 5-phosphate. 6-Phospho-D-gluconate + NADP+ <=> D-Ribulose 5-phosphate + CO2 + NADPH + H+ (R01528, EC 1.1.1.44). Catalysed by 6-phosphogluconate dehydrogenase: gndA (ACSSAF_06945). Alternatively: 6-Phospho-D-gluconate + NAD+ <=> D-Ribulose 5-phosphate + CO2 + NADH + H+ (R10221, EC 1.1.1.343). Catalysed by 6-phosphogluconate dehydrogenase: gndA.
